lane122s000606_bin.2.s (franciscozorrilla/soil_auxo): Amino acids and related molecules
Organism: an organism or community that the file does not name
11 reactions and 7 genes.
The model file names no subsystems; reactions are grouped by the subsystem or pathway that their identifiers have in BiGG, VMH, KEGG or MetaCyc, so a group may be only a fragment of its pathway.

- L-Arginine + H2O => L Ornithine + Urea in the cytosol. Arginase (EC 3.5.3.1), encoded by NODE_1371_length_736_cov_1_256449_1.
- Carbamoyl phosphate + L Ornithine <=> L-Citrulline + H+ + Phosphate in the cytosol. Ornithine carbamoyltransferase (EC 2.1.3.3), encoded by NODE_551_length_2621_cov_1_867925_1.
- N2-Acetyl-L-ornithine + L-Glutamate <=> N-Acetyl-L-glutamate + L Ornithine in the cytosol. Ornithine transacetylase (EC 2.3.1.35), no gene assigned.
- (R)-2,3-Dihydroxy-3-methylpentanoate => R 2 Oxo 3 methylpentanoate + H2O in the cytosol. Dihydroxy acid dehydratase  2 3 dihydroxy 3 methylpentanoate, encoded by NODE_117_length_6458_cov_1_484407_7.
- H2O + L-Isoleucine + NAD+ <=> R 2 Oxo 3 methylpentanoate + H+ + NADH + Ammonium in the cytosol. Isoleucine dehydrogenase (EC 1.4.1.20, 1.4.1.9), no gene assigned.
- H2O + S 3 Hydroxyisobutyryl CoA C25H38N7O18P3S => 3-Hydroxy-2-methylpropanoate + CoA + 2 H+ in the cytosol. 3 hydroxyisobutyryl CoA hydrolase (EC 3.1.2.4), no gene assigned.
- 3-Hydroxy-2-methylpropanoate + NAD+ => 2-Methyl-3-oxopropanoate + H+ + NADH in the cytosol. 3 hydroxyisobutyrate dehydrogenase, encoded by NODE_1047_length_1491_cov_2_157001_1.
- D-erythro-1-(Imidazol-4-yl)glycerol 3-phosphate => H2O + 3-(Imidazol-4-yl)-2-oxopropyl phosphate in the cytosol. Imidazoleglycerol phosphate dehydratase (EC 4.2.1.19), encoded by NODE_2_length_25809_cov_1_678261_13.
- L-Glutamate + 3-(Imidazol-4-yl)-2-oxopropyl phosphate <=> 2-Oxoglutarate + L-Histidinol phosphate in the cytosol. Histidinol phosphate transaminase (EC 2.6.1.9), encoded by NODE_2_length_25809_cov_1_678261_11.
- H2O + 1-(5-Phosphoribosyl)-AMP => 1-(5-Phosphoribosyl)-5-[(5-phosphoribosylamino)methylideneamino]imidazole-4-carboxamide in the cytosol. Phosphoribosyl AMP cyclohydrolase (EC 3.5.4.19), encoded by NODE_369_length_3488_cov_0_802990_3.
- L-Cysteate + H+ => CO2 + Taurine in the cytosol. Sulfinoalanine decarboxylase (EC 4.1.1.15, 4.1.1.29), no gene assigned.